D-xylose degradation IV in an organism or community that the file does not name
Subsystem of GCA_000026225.1 (dienerlab/2026_strain_course), a genome-scale metabolic model of an organism or community that the file does not name. It holds 4 reactions and 3 genes.

reaction | equation | compartment | EC | gene rule | PMID
rxn00324_c0: Glycolate:NADP+ oxidoreductase | NADP + Glycolate ⇌ H+ + Glyoxalate + NADPH | cytosol | 1.1.1.26 | CU928158_2_1791 or CU928158_2_3376 | -
rxn00330_c0: acetyl-CoA:glyoxylate C-acetyltransferase (thioester-hydrolysing, carboxymethyl-forming) | H2O + Glyoxalate + Acetyl-CoA → H+ + CoA + L-Malate | cytosol | 2.3.3.9 | CU928158_2_3840 | -
rxn00512_c0: Glycolate:NAD+ oxidoreductase | NAD + Glycolate → H+ + Glyoxalate + NADH | cytosol | 1.1.1.26 | CU928158_2_1791 or CU928158_2_3376 | -
rxn01011_c0: D-Glycerate:NAD+ 2-oxidoreductase | NAD + Glycerate ⇌ H+ + NADH + Hydroxypyruvate | cytosol | 1.1.1.81 | CU928158_2_1791 or CU928158_2_3376 | -

Genes: CU928158_2_1791, CU928158_2_3376, CU928158_2_3840